SRR9222322.asm1 (Gibbons-Lab/2021_microbiome_course_data): Reactions with no subsystem
Organism: an organism or community that the file does not name
44 reactions and 27 genes.

1. Aryl alcohol dehydrogenase
   Nicotinamide adenine dinucleotide - reduced + Phenylacetaldehyde <-> Nicotinamide adenine dinucleotide + Phenylethyl alcohol  (cytosol)

2. Phosphoadenylyl selenate reductase  thioredoxin
   3'-Phosphoadenylylselenate + Reduced thioredoxin -> 2 H+ + Adenosine 3',5'-bisphosphate + Selenite + Oxidized thioredoxin  (cytosol)
   Genes: k141_100_86

3. Phosphomethylpyrimidine synthase
   5-amino-1-(5-phospho-D-ribosyl)imidazole + S-Adenosyl-L-methionine -> 4-Amino-2-methyl-5-phosphomethylpyrimidine + Carbon monoxide + 5'-Deoxyadenosine + Formate + H+ + L-Methionine  (cytosol)
   Genes: k141_27_140

4. 4-amino-5-hydroxymethyl-2-methylpyrimidine 5-phosphotransferase (ATP)
   4-Amino-2-methyl-5-phosphomethylpyrimidine + ATP -> 2-Methyl-4-amino-5-hydroxymethylpyrimidine diphosphate + ADP + H+  (cytosol)

5. Biomass reaction
   0.000223 10-Formyltetrahydrofolate + 0.513689 L-Alanine + 0.000223 S-Adenosyl-L-methionine + 0.295792 L-Arginine + 0.241055 L-Asparagine + 0.241055 L-Aspartate + 54.1248 ATP + 0.005205 Calcium + 0.005205 Chloride + 0.000576 Coenzyme A + 0.0001 Co2+ + 0.133508 CTP + 0.000709 Copper + 0.09158 L-Cysteine + 0.026166 DATP + 0.027017 DCTP + 0.027017 DGTP + 0.026166 DTTP + 0.000223 Flavin adenine dinucleotide oxidized + 0.006715 Fe2+ + 0.007808 Iron (Fe3+) + 0.26316 L-Glutamine + 0.26316 L-Glutamate + 0.612638 Glycine + 0.215096 GTP + 48.6015 H2O + 0.094738 L-Histidine + 0.290529 L-Isoleucine + 0.195193 Potassium + 0.450531 L-Leucine + 0.343161 L-Lysine + 0.153686 L-Methionine + 0.008675 Magnesium + 0.000223 5,10-Methylenetetrahydrofolate + 0.000691 Manganese + 0.0001 Menaquinol 8 + 0.001831 Nicotinamide adenine dinucleotide + 0.000447 Nicotinamide adenine dinucleotide phosphate + 0.185265 L-Phenylalanine + 0.221055 L-Proline + 0.000223 Pyridoxal 5'-phosphate + 0.000223 Riboflavin C17H20N4O6 + 0.215792 L-Serine + 0.004338 Sulfate + 0.000223 5,6,7,8-Tetrahydrofolate + 0.000223 Thiamine diphosphate + 0.253687 L-Threonine + 0.056843 L-Tryptophan + 0.137896 L-Tyrosine + 0.1 Undecaprenyl-diphospho-N-acetylmuramoyl-(N-acetylglucosamine)-L-ala-D-glu-meso-2,6-diaminopimeloyl-D-ala-D-ala + 0.144104 UTP + 0.423162 L-Valine + 0.000341 Zinc -> 53.95 ADP + 53.95 H+ + 53.9457 Phosphate + 0.773903 Diphosphate  (cytosol)

6. Anthranilate synthase (NH3)
   Chorismate + Ammonia -> Anthranilate + H2O + Pyruvate  (cytosol)
   Genes: k141_1_35 and k141_1_36

7. Pyruvate acetaldehydetransferase (decarboxylating)
   2 H+ + Pyruvate + Thiamine diphosphate -> 2-(alpha-Hydroxyethyl)thiamine diphosphate + CO2  (cytosol)
   Genes: k141_100_179 and k141_101_47

8. 2-aceto-2-hydroxybutanoate synthase
   2-(alpha-Hydroxyethyl)thiamine diphosphate + 2-Oxobutanoate -> (S)-2-Aceto-2-hydroxybutanoate + H+ + Thiamine diphosphate  (cytosol)
   Genes: k141_100_179 and k141_101_47

9. PDC
   2-(alpha-Hydroxyethyl)thiamine diphosphate <-> Acetaldehyde + Thiamine diphosphate  (cytosol)

10. Acetolactate synthase
   2-(alpha-Hydroxyethyl)thiamine diphosphate + Pyruvate -> (S)-2-Acetolactate + H+ + Thiamine diphosphate  (cytosol)
   Genes: k141_100_179 and k141_101_47

11. L-aspartate oxidase (deaminating; oxaloacetate)
   L-Aspartate + H2O + O2 -> Hydrogen peroxide + H+ + Ammonia + Oxaloacetate  (cytosol)
   Genes: k141_57_213

12. Carbamate kinase
   ATP + CO2 + Ammonia -> ADP + Carbamoyl phosphate + H+  (cytosol)
   Genes: k141_30_16

13. CTP synthase (NH3)
   ATP + Ammonia + UTP -> ADP + CTP + H+ + Phosphate  (cytosol)
   Genes: k141_31_6

14. Cysteine lyase (nadph)
   L-Cysteine + H+ + Nicotinamide adenine dinucleotide phosphate - reduced -> L-Alanine + Hydrogen sulfide + Nicotinamide adenine dinucleotide phosphate  (cytosol)
   Genes: k141_28_39

15. Diaminohydroxyphosphoribosylaminopyrimidine deaminase
   2 5 Diamino 6 hydroxy 4 5 phosphoribosylamino pyrimidine + H2O -> 5-Amino-6-(5'-phosphoribosylamino)uracil + Ammonia  (cytosol)
   Genes: k141_28_25

16. FGFT
   N2-Formyl-N1-(5-phospho-D-ribosyl)glycinamide + 2 H+ + 5,6,7,8-Tetrahydrofolate -> N1-(5-Phospho-D-ribosyl)glycinamide + H2O + 5,10-Methenyltetrahydrofolate  (cytosol)
   Genes: k141_71_7

17. MTAM_1
   5-Formyltetrahydrofolate + H+ <-> H2O + 5,10-Methenyltetrahydrofolate  (cytosol)

18. Aldose 1 epimerase
   D-Galactose <-> Alpha D galactose  (cytosol)
   Genes: k141_54_65

19. Galactokinase
   Alpha D galactose + ATP -> ADP + Alpha-D-Galactose 1-phosphate + H+  (cytosol)
   Genes: k141_127_16

20. Glutamine synthetase
   ATP + L-Glutamate + Ammonia -> ADP + L-Glutamine + Phosphate  (cytosol)
   Genes: k141_101_61 or k141_31_17

21. Glutamyl tRNA synthetase
   ATP + L-Glutamate + TRNA (Glu) -> AMP + L-Glutamyl-tRNA(Glu) + Diphosphate  (cytosol)
   Genes: k141_126_146

22. Glycine oxidase
   Glycine + H2O + O2 -> Glyoxylate + Hydrogen peroxide + H+ + Ammonia  (cytosol)
   Genes: k141_100_134

23. Carboxylic acid dissociation
   H+ + Bicarbonate <-> Carbonic acid  (cytosol)
   Genes: none (spontaneous)

24. Histidinol dehydrogenase
   L-Histidinol + Nicotinamide adenine dinucleotide -> 2 H+ + L-Histidinal + Nicotinamide adenine dinucleotide - reduced  (cytosol)
   Genes: k141_57_191

25. Histidinal dehydrogenase
   H2O + L-Histidinal + Nicotinamide adenine dinucleotide -> H+ + L-Histidine + Nicotinamide adenine dinucleotide - reduced  (cytosol)
   Genes: k141_57_191

26. Hydroxymethylbilane synthase
   H2O + 4 Porphobilinogen -> 4 H+ + Hydroxymethylbilane + 4 Ammonia  (cytosol)

27. 2C-methyl-D-erythritol 2,4 cyclodiphosphate dehydratase (FRDX)
   2-C-methyl-D-erythritol 2,4-cyclodiphosphate + 2 Reduced ferredoxin + H+ -> 2 Oxidized ferredoxin + 1-hydroxy-2-methyl-2-(E)-butenyl 4-diphosphate + H2O  (cytosol)
   Genes: k141_57_12

28. Metb1 (rev)
   O Acetyl L homoserine + L-Cysteine <-> Acetate + L-Cystathionine + H+  (cytosol)
   Genes: k141_44_27

29. NADH peroxidase, EC 1.11.1.1
   Hydrogen peroxide + H+ + Nicotinamide adenine dinucleotide - reduced -> 2 H2O + Nicotinamide adenine dinucleotide  (cytosol)
   Genes: k141_40_64

30. NADH oxidase, EC 1.6.3.1, 1.6.3.3
   H+ + Nicotinamide adenine dinucleotide - reduced + O2 -> Hydrogen peroxide + Nicotinamide adenine dinucleotide  (cytosol)
   Genes: k141_40_63 and k141_40_64

31. Phenylacetate---CoA ligase
   ATP + Coenzyme A + Phenylacetic acid -> AMP + Phenylacetyl-CoA + Diphosphate  (cytosol)

32. L-threonine deaminase
   L-Threonine -> 2-Oxobutanoate + H+ + Ammonia  (cytosol)
   Genes: k141_27_114

33. Tryptophan synthase
   C'-(3-Indolyl)-glycerol 3-phosphate -> Glyceraldehyde 3-phosphate + Indole  (cytosol)
   Genes: k141_1_39 and k141_1_40

34. Tryptophan synthase
   Indole + L-Serine <-> H2O + L-Tryptophan  (cytosol)
   Genes: k141_1_39 and k141_1_40

35. Aromatic amino acid aminotransferase phenylalanine
   Indolepyruvate + L-Phenylalanine <-> Phenylpyruvate + L-Tryptophan  (cytosol)
   Genes: k141_83_9

36. Aromatic amino acid aminotransferase phenylalanine
   4-Methyl-2-oxopentanoate + L-Phenylalanine <-> L-Leucine + Phenylpyruvate  (cytosol)
   Genes: k141_83_9

37. Aromatic amino acid aminotransferase tryptophan
   4-Methyl-2-oxopentanoate + L-Tryptophan <-> Indolepyruvate + L-Leucine  (cytosol)
   Genes: k141_83_9

38. Aromatic amino acid aminotransferase tryptophan
   (S)-3-Methyl-2-oxopentanoate + L-Tryptophan <-> L-Isoleucine + Indolepyruvate  (cytosol)
   Genes: k141_83_9

39. Aromatic amino acid aminotransferase phenylalanine
   (S)-3-Methyl-2-oxopentanoate + L-Phenylalanine <-> L-Isoleucine + Phenylpyruvate  (cytosol)
   Genes: k141_83_9

40. Aromatic amino acid aminotransferase tyrosine
   (S)-3-Methyl-2-oxopentanoate + L-Tyrosine <-> 3-(4-Hydroxyphenyl)pyruvate + L-Isoleucine  (cytosol)
   Genes: k141_83_9

41. Aromatic amino acid aminotransferase tyrosine
   4-Methyl-2-oxopentanoate + L-Tyrosine <-> 3-(4-Hydroxyphenyl)pyruvate + L-Leucine  (cytosol)
   Genes: k141_83_9

42. Aromatic amino acid aminotransferase tyrosine
   Phenylpyruvate + L-Tyrosine <-> 3-(4-Hydroxyphenyl)pyruvate + L-Phenylalanine  (cytosol)
   Genes: k141_83_9

43. Aromatic amino acid aminotransferase tyrosine
   Indolepyruvate + L-Tyrosine <-> 3-(4-Hydroxyphenyl)pyruvate + L-Tryptophan  (cytosol)
   Genes: k141_83_9

44. L-phenylalanine oxidoreductase (decarboxylating)
   O2 + L-Phenylalanine -> CO2 + H2O + 2 Phenylacetamide  (cytosol)

Genes: k141_100_179, k141_101_47, k141_100_86, k141_27_140, k141_1_35, k141_1_36, k141_57_213, k141_30_16, k141_31_6, k141_28_39, k141_28_25, k141_71_7, k141_127_16, k141_54_65, k141_101_61, k141_31_17, k141_126_146, k141_100_134, k141_57_191, k141_57_12, k141_44_27, k141_40_64, k141_40_63, k141_27_114, k141_1_39, k141_1_40, k141_83_9